Cofactor and Prosthetic Group Biosynthesis in Candidatus Vesicomyidisocius calyptogenae
Subsystem of KBase model GCF_000010405.1, a genome-scale metabolic model of Candidatus Vesicomyidisocius calyptogenae. It holds 3 reactions and 4 genes.
The model file names no subsystems; reactions are grouped by the subsystem or pathway that their identifiers have in BiGG, VMH, KEGG or MetaCyc, so a group may be only a fragment of its pathway.

reaction | equation | compartment | EC | gene rule | PMID
rxn08180_c0: Biotin synthase | S-Adenosyl-L-methionine + S + Dethiobiotin → L-Methionine + H+ + BIOT + 5'-Deoxyadenosine | cytosol | 2.8.1.6 | COSY_RS02285 | -
rxn05293_c0: 2C-methyl-D-erythritol 2,4 cyclodiphosphate dehydratase | NADH + H+ + 2-C-methyl-D-erythritol2-4-cyclodiphosphate → H2O + NAD + 1-Hydroxy-2-methyl-2-butenyl 4-diphosphate | cytosol | - | COSY_RS01765 | -
rxn09310_c0: thiazole phosphate synthesis | ATP + L-Tyrosine + L-Cysteine + 1-deoxy-D-xylulose5-phosphate → H2O + CO2 + PPi + AMP + L-Alanine + 2 H+ + 4-Methyl-5--2-phosphoethyl-thiazole + 4-Hydroxy-benzylalcohol | cytosol | - | COSY_RS03815 and COSY_RS04040 | -

Genes: COSY_RS02285, COSY_RS01765, COSY_RS03815, COSY_RS04040